EColiCore2 (ECC2) (cnapy-org/CNApy): Methionine Metabolism
Organism: Escherichia coli str. K-12 substr. MG1655
9 reactions and 9 genes.
The model file names no subsystems; reactions are grouped by the subsystem or pathway that their identifiers have in BiGG, VMH, KEGG or MetaCyc, so a group may be only a fragment of its pathway.

- S-Adenosyl-L-homocysteine + H2O -> Adenine + S-Ribosyl-L-homocysteine in the cytosol. S-adenosylhomocysteine nucleosidase (EC 3.2.2.9), encoded by mtn [b0159].
- S-Ribosyl-L-homocysteine -> 4,5-dihydroxy-2,3-pentanedione + L-Homocysteine in the cytosol. S-ribosylhomocysteine cleavage enzyme (EC 4.4.1.21), encoded by luxS [b2687].
- 4,5-dihydroxy-2,3-pentanedione -> (2R,4S)-2-methyl-2,4-dihydroxydihydrofuran-3-one in the cytosol. 4,5-dihydroxy-2,3-pentanedione cyclization (spontaneous), spontaneous (no gene).
- H2O + (2R,4S)-2-methyl-2,4-dihydroxydihydrofuran-3-one -> (2R,4S)-2-methyl-2,3,3,4-tetrahydroxytetrahydrofuran in the cytosol. (2R,4S)-2-methyl-2,3,3,4-tetrahydroxytetrahydrofuran synthesis (spontaneous), spontaneous (no gene).
- 5-Methyltetrahydrofolate + L-Homocysteine -> H+ + L-Methionine + 5,6,7,8-Tetrahydrofolate in the cytosol. Methionine synthase (EC 2.1.1.13), encoded by metH [b4019] or metE [b3829].
- ATP + H2O + L-Methionine -> S-Adenosyl-L-methionine + Phosphate + Diphosphate in the cytosol. Methionine adenosyltransferase (EC 2.5.1.6), encoded by metK [b2942].
- L-Homoserine + Succinyl-CoA -> Coenzyme A + O-Succinyl-L-homoserine in the cytosol. Homoserine O-succinyltransferase (EC 2.3.1.46), encoded by metA [b4013].
- L-Cysteine + O-Succinyl-L-homoserine -> L-Cystathionine + H+ + Succinate in the cytosol. O-succinylhomoserine lyase (L-cysteine) (EC 2.5.1.48), encoded by metB [b3939].
- L-Cystathionine + H2O -> L-Homocysteine + Ammonium + Pyruvate in the cytosol. Cystathionine b-lyase (EC 4.4.1.8), encoded by malY [b1622] or metC [b3008].

Genes: mtn, malY, metC, metA, metK, metH, metE, luxS, metB